One subsystem of EMBL GEMs Mycobacterium smegmatis str MC2 155, a genome-scale metabolic model of Mycobacterium smegmatis str MC2 155: 21 reactions and 27 genes.
The model file names no subsystems; reactions are grouped by the subsystem or pathway that their identifiers have in BiGG, VMH, KEGG or MetaCyc, so a group may be only a fragment of its pathway.

1. 3-deoxy-D-arabino-heptulosonate 7-phosphate synthetase, EC 2.5.1.54
   D-Erythrose 4-phosphate + H2O + Phosphoenolpyruvate -> 2-Dehydro-3-deoxy-D-arabino-heptonate 7-phosphate + Phosphate  (cytosol)
   Genes: YP_887129.1 or YP_888521.1

2. 3-dehydroquinate synthase, EC 4.2.3.4
   2-Dehydro-3-deoxy-D-arabino-heptonate 7-phosphate -> 3-Dehydroquinate + Phosphate  (cytosol)
   Genes: YP_887349.1

3. 3-dehydroquinate dehydratase, irreversible, EC 4.2.1.10
   3-Dehydroquinate -> 3-Dehydroshikimate + H2O  (cytosol)
   Genes: YP_886288.1 or YP_886869.1

4. Shikimate dehydrogenase, EC 1.1.1.282
   3-Dehydroshikimate + H+ + NADPH <-> NADP+ + Shikimate  (cytosol)
   Genes: YP_887345.1 or YP_889696.1 or YP_890913.1

5. Shikimate kinase, EC 2.7.1.71
   ATP + Shikimate -> ADP + H+ + Shikimate 5-phosphate  (cytosol)
   Genes: YP_887348.1

6. 3-phosphoshikimate 1-carboxyvinyltransferase, EC 2.5.1.19
   Phosphoenolpyruvate + Shikimate 5-phosphate <-> 5-O-(1-Carboxyvinyl)-3-phosphoshikimate + Phosphate  (cytosol)
   Genes: YP_886256.1

7. Chorismate synthase, EC 4.2.3.5
   5-O-(1-Carboxyvinyl)-3-phosphoshikimate -> Chorismate + Phosphate  (cytosol)
   Genes: YP_887347.1

8. Anthranilate synthase, EC 4.1.3.27
   Chorismate + L-Glutamine -> Anthranilate + L-Glutamate + H+ + Pyruvate  (cytosol)
   Genes: YP_886933.1 or YP_887531.1

9. Anthranilate phosphoribosyltransferase, EC 2.4.2.18
   Anthranilate + 5-Phospho-alpha-D-ribose 1-diphosphate -> Diphosphate + N-(5-Phospho-D-ribosyl)anthranilate  (cytosol)
   Genes: YP_888536.1

10. Phosphoribosylanthranilate isomerase (irreversible), EC 5.3.1.24
   N-(5-Phospho-D-ribosyl)anthranilate -> 1-(2-Carboxyphenylamino)-1-deoxy-D-ribulose 5-phosphate  (cytosol)
   Genes: YP_887523.1

11. Indole-3-glycerol-phosphate synthase, EC 4.1.1.48
   1-(2-Carboxyphenylamino)-1-deoxy-D-ribulose 5-phosphate + H+ -> C'-(3-Indolyl)-glycerol 3-phosphate + CO2 + H2O  (cytosol)
   Genes: YP_887533.1

12. Tryptophan synthase (indoleglycerol phosphate), EC 4.2.1.20
   C'-(3-Indolyl)-glycerol 3-phosphate + L-Serine -> Glyceraldehyde 3-phosphate + H2O + L-Tryptophan  (cytosol)
   Genes: YP_887534.1 and YP_887535.1

13. Tryptophan synthase (indoleglycerol phosphate), EC 4.2.1.20
   C'-(3-Indolyl)-glycerol 3-phosphate -> Glyceraldehyde 3-phosphate + Indole  (cytosol)
   Genes: YP_887534.1 and YP_887535.1

14. Tryptophan synthase (indole), EC 4.2.1.20
   Indole + L-Serine -> H2O + L-Tryptophan  (cytosol)
   Genes: YP_887618.1 or (YP_887534.1 and YP_887535.1)

15. Phenylalanine transaminase, EC 2.6.1.9
   2-Oxoglutarate + L-Phenylalanine <-> L-Glutamate + Phenylpyruvate  (cytosol)
   Genes: YP_885440.1 or YP_886462.1 or YP_886832.1 or YP_889368.1

16. Tyrosine transaminase, EC 2.6.1.1, 2.6.1.5, 2.6.1.57
   2-Oxoglutarate + L-Tyrosine <-> 3-(4-Hydroxyphenyl)pyruvate + L-Glutamate  (cytosol)
   Genes: YP_885440.1 or YP_886462.1 or YP_889368.1

17. Indolepyruvate ferredoxin oxidoreductase (phenylpyvurate)
   CoA + Phenylpyruvate + Ferredoxin (oxidized form 4:2) <-> CO2 + H+ + Phenylacetyl-CoA + Ferredoxin (reduced form 4:2)  (cytosol)

18. Chorismate mutase, EC 5.4.99.5
   Chorismate -> Prephenate  (cytosol)
   Genes: YP_886469.1

19. Prephenate dehydrogenase, EC 1.3.1.12
   NAD+ + Prephenate -> 3-(4-Hydroxyphenyl)pyruvate + CO2 + NADH  (cytosol)
   Genes: YP_890546.1

20. Prephenate dehydratase, EC 4.2.1.91
   H+ + Prephenate -> CO2 + H2O + Phenylpyruvate  (cytosol)
   Genes: YP_890631.1

21. Indole 3 pyruvate decarboxylase, EC 4.1.1.74
   H+ + Indolepyruvate <-> CO2 + Indole 3 acetaldehyde  (cytosol)
   Genes: YP_889968.1

Genes: YP_888536.1, YP_886933.1, YP_887531.1, YP_886469.1, YP_887347.1, YP_887129.1, YP_888521.1, YP_887349.1, YP_886288.1, YP_886869.1, YP_887533.1, YP_889968.1, YP_885440.1, YP_886462.1, YP_886832.1, YP_889368.1, YP_890546.1, YP_890631.1, YP_887523.1, YP_886256.1, YP_887345.1, YP_889696.1, YP_890913.1, YP_887348.1, YP_887534.1, YP_887535.1, YP_887618.1

Subsystem: Tyrosine, Tryptophan, and Phenylalanine Metabolism